Organism: Rattus norvegicus
Category: Metabolic

## Description
A triglyceride (TG, triacylglycerol, TAG, or triacylglyceride) is an ester derived from glycerol and three fatty acids. Triglycerides are the main constituents of body fat in humans and other animals, as well as vegetable fat. They are also present in the blood to enable the bidirectional transference of adipose fat and blood glucose from the liver, and are a major component of human skin oils (Wikipedia). De novo biosynthesis of triglycerides is also known as the phosphatidic acid pathway, and it is mainly associated with the liver and adipose tissue. All membrane-localized enzymes are coloured dark green in the image. First, dihydroxyacetone phosphate (or glycerone phosphate) from glycolysis is used by the cytosolic enzyme glycerol-3-phosphate dehydrogenase [NAD(+)] to synthesize sn-glycerol 3-phosphate. Second, the mitochondrial outer membrane enzyme glycerol-3-phosphate acyltransferase esterifies an acyl-group to the sn-1 position of sn-glycerol 3-phosphate to form 1-acyl-sn-glycerol 3-phosphate (lysophosphatidic acid or LPA). The next three steps are localized to the endoplasmic reticulum membrane. The enzyme 1-acyl-sn-glycerol-3-phosphate acyltransferase converts LPA into phosphatidic acid (1,2-diacyl-sn-glycerol 3-phosphate) by esterifying an acyl-group to the sn-2 position of the glycerol backbone. Next, magnesium-dependent phosphatidate phosphatase catalyzes the conversion of phosphatidic acid into diacylglycerol. Last, the enzyme diacylglycerol O-acyltransferase synthesizes triacylglycerol from diacylglycerol and a fatty acyl-CoA.

## Steps
1. NADH + Dihydroxyacetone phosphate + Hydrogen Ion => NAD + Glycerol 3-phosphate; catalysed by Glycerol-3-phosphate dehydrogenase [NAD(+)], cytoplasmic (Gpd1l)
2. Docosanoyl-CoA + Glycerol 3-phosphate => Coenzyme A + LPA(22:0/0:0); catalysed by Glycerol-3-phosphate acyltransferase 2, mitochondrial (Gpat2)
3. Transport: LPA(22:0/0:0) [Mitochondrial Outer Membrane] => LPA(22:0/0:0) [Endoplasmic Reticulum Membrane]
4. Anteisotridecanoyl-CoA + LPA(22:0/0:0) => Coenzyme A + PA(22:0/a-13:0); catalysed by 1-acylglycerol-3-phosphate O-acyltransferase 1
5. PA(22:0/a-13:0) + Water => Phosphate + DG(22:0/a-13:0/0:0); catalysed by Lipin 2
6. Anteisopentadecanoyl-CoA + DG(22:0/a-13:0/0:0) => Coenzyme A + TG(22:0/a-13:0/a-15:0); catalysed by Diacylglycerol O-acyltransferase (Dgat1)

## Linked pathways
Glycolysis via Dihydroxyacetone phosphate

## Proteins
Glycerol-3-phosphate dehydrogenase [NAD(+)] (Gpd1l, D3ZAP9); Glycerol-3-phosphate acyltransferase 2, mitochondrial (Gpat2, D3ZI76); 1-acylglycerol-3-phosphate O-acyltransferase 1; Lipin 2; Diacylglycerol O-acyltransferase 1 (Dgat1, Q9ERM3)

## Metabolites
Anteisopentadecanoyl-CoA; Anteisotridecanoyl-CoA; Coenzyme A; DG(22:0/a-13:0/0:0); Dihydroxyacetone phosphate; Docosanoyl-CoA; Glycerol 3-phosphate; Hydrogen Ion; LPA(22:0/0:0); NAD; NADH; PA(22:0/a-13:0); Phosphate; TG(22:0/a-13:0/a-15:0); Water

Pathway: De Novo Triacylglycerol Biosynthesis TG(22:0/a-13:0/a-15:0) (SMP0106207, PW107248)